One subsystem of 520.1019 (emmamglass/ProbioticsAndWomensHealth), a genome-scale metabolic model of Bordetella pertussis: 17 reactions and 28 genes.
The model file names no subsystems; reactions are grouped by the subsystem or pathway that their identifiers have in BiGG, VMH, KEGG or MetaCyc, so a group may be only a fragment of its pathway.
Identifiers like rsa:RSal33209_1322 are KEGG genes, often of other species, which seem to stand in for this genome's matching genes.

reaction | equation | compartment | EC | gene rule | PMID
4,5-Dihydro-4-oxo-5-imidazolepropanoate hydro-lyase | 4-Imidazolone-5-propanoate <-> Urocanate + H2O | cytosol | 4.2.1.49 | rsa:RSal33209_1322 | -
N-Formyl-L-glutamate amidohydrolase | N-Formyl-L-glutamate + H2O <-> Formate + L-Glutamate | cytosol | 3.5.1.68 | bpc:BPTD_2865 or bpe:BP2725 | -
5-Amino-2-oxopentanoate:2-oxoglutarate aminotransferase | imidazole acetol-phosphate + L-Glutamate <-> L-histidinol-phosphate + 2-Oxoglutarate | cytosol | 2.6.1.9 | bpe:BP2194 or bpe:BP3769 | -
N-Formimino-L-glutamate formiminohydrolase | Formamide + L-Glutamate -> N-Formimino-L-glutamate + H2O | cytosol | 3.5.3.8 | bbh:BN112_0461 | -
Phosphoribosyladenosine Triphosphate:Pyrophosphate Phosphoribosyltransferase | ATP + PRPP -> PPi + H+ + Phosphoribosyl-ATP | cytosol | 2.4.2.17 | bpe:BP3767 or bpe:BP2189 | -
Phosphoribosyl-Atp Pyrophosphatase | Phosphoribosyl-ATP + H2O -> Phosphoribosyl-AMP + PPi + 2 H+ | cytosol | 3.6.1.31 | bpe:BP3775 or vff:VITFI_CDS0187 | -
1-(5-phospho-D-ribosyl)-AMP 1,6-hydrolase | H2O + Phosphoribosyl-AMP <-> phosphoribosylformiminoaicar-phosphate | cytosol | 3.5.4.19 | vff:VITFI_CDS0187 or bpe:BP3774 | -
1-(5-Phosphoribosyl)-5-[(5-Phosphoribosylamino)Methylideneamino]Imidazole-4-Carboxamide Ketol-Isomerase | phosphoribosylformiminoaicar-phosphate <-> phosphoribulosylformimino-AICAR-phosphate | cytosol | 5.3.1.16 | bpe:BP3772 | -
GLUTAMIDOTRANS-RXN | phosphoribulosylformimino-AICAR-phosphate + L-Glutamine -> D-erythro-imidazol-glycerol-phosphate + AICAR + L-Glutamate + H+ | cytosol | 2.4.2.-, 4.1.3.-, 4.3.2.10 | bpe:BP3773 or rsy:RSUY_05230 or bpe:BP3771 | -
D-erythro-1-(Imidazol-4-yl)glycerol 3-phosphate hydro-lyase | D-erythro-imidazol-glycerol-phosphate -> H2O + imidazole acetol-phosphate | cytosol | 4.2.1.19 | bpar:BN117_4402 | -
Imidazole acetaldehyde:NAD+ oxidoreductase | Imidazole acetaldehyde + H2O + NAD <-> 4-Imidazoleacetate + NADH + 2 H+ | cytosol | 1.2.1.3 | bbm:BN115_1517 or bpa:BPP2166 or bbm:BN115_4622 or sld:T261_0279 or rfr:Rfer_1025 or bpar:BN117_1325 or bne:DA69_03120 | -
4-imidazolone-5-propanoate amidohydrolase | H2O + 4-Imidazolone-5-propanoate -> N-Formimino-L-glutamate | cytosol | 3.5.2.7 | eac:EAL2_808p06020 | -
N-Methylhistamine:Oxygen Oxidoreductase (Deaminating) (Copper-Containing) | 3-Methylhistamine + H2O + O2 -> Methylimidazoleacetaldehyde + NH3 + H2O2 | cytosol | 1.4.3.4 | thw:BMG03_05790 | -
Histidinol dehydrogenase | L-Histidinol + NAD <-> NADH + H+ + L-Histidinal | cytosol | 1.1.1.23 | bpar:BN117_4400 | -
Histidinal dehydrogenase | L-Histidinal + H2O + NAD <-> NADH + 2 H+ + L-Histidine | cytosol | 1.1.1.23 | bpar:BN117_4400 | -
L-Histidine Ammonia-Lyase (Urocanate-Forming) | L-Histidine -> Urocanate + NH3 | cytosol | 4.3.1.3 | cof:FOZ74_06770 | -
S-adenosyl-L-methionine:L-histidine Nalpha-methyltransferase | 3 S-Adenosyl-L-methionine + L-Histidine <-> Hercynine + 3 S-Adenosyl-homocysteine + 3 H+ | cytosol | 2.1.1.44 | tak:Tharo_2010 | -

Subsystem: Histidine metabolism